One subsystem of Path2Models BMID000000141745, a genome-scale metabolic model of Microcystis aeruginosa (strain NIES-843): 2 reactions and 1 gene.
The model assigns no subsystems; reactions are grouped by the KEGG pathway of their KEGG reaction, so a group may be only a fragment of its pathway. Arrows are two-way because the pipeline did not curate directions.

1. dienelactone hydrolase, EC 3.1.1.45
   H2O + 3-Chloro-2-methyldienelactone ⇌ H(+) + 3-chloro-2-methyl-maleylacetate  (intracellular)
   Genes: MAE_06360

2. dienelactone hydrolase, EC 3.1.1.-, 3.1.1.45
   H2O + 2-chloro-5-methyl-dienelactone ⇌ H(+) + 2-chloro-5-methyl-maleylacetate  (intracellular)
   Genes: MAE_06360

Subsystem: Toluene degradation